8-oxo-(d)GTP detoxification I in an organism or community that the file does not name
Subsystem of bin_007 (David-Lee86/min-com-choc), a genome-scale metabolic model of an organism or community that the file does not name. It holds 4 reactions and 3 genes.

1. RXN-11410
   dGTP + 2 hydroxyl radical → 8-oxo-dGTP + H2O  (cytosol)

2. 8-oxo-dGTP diphosphohydrolase
   8-oxo-dGTP + H2O → H+ + 8-oxo-dGMP + diphosphate  (cytosol)
   Genes: (bin_007_contig28_115721_116170_+) or (bin_007_contig28_116519_116887_+) or (bin_007_contig27_276770_277654_-)

3. RXN-11409
   GTP + 2 hydroxyl radical → 8-oxo-GTP + H2O  (cytosol)

4. RXN-11397
   8-oxo-GTP + H2O → H+ + 8-oxo-GMP + diphosphate  (cytosol)

Genes: bin_007_contig28_115721_116170_+, bin_007_contig28_116519_116887_+, bin_007_contig27_276770_277654_-